One subsystem of acIB-AMD-7 (celawson87/reverseEcology), a genome-scale metabolic model of an organism or community that the file does not name: 31 reactions and 39 genes.
The model file names no subsystems; reactions are grouped by the subsystem or pathway that their identifiers have in BiGG, VMH, KEGG or MetaCyc, so a group may be only a fragment of its pathway.

1. L-Valine-ABC transport, EC 3.6.3.22
   H2O [cytosol] + ATP [cytosol] + L-Valine [extracellular] -> ADP [cytosol] + Phosphate [cytosol] + H+ [cytosol] + L-Valine [cytosol]
   Genes: acIB-AMD-7_CDS_1317 or (acIB-AMD-7_CDS_1438 or acIB-AMD-7_CDS_1319) or (acIB-AMD-7_CDS_1439 or acIB-AMD-7_CDS_1316) or (acIB-AMD-7_CDS_1318 or acIB-AMD-7_CDS_1437)

2. Deoxyribose transport via ABC system, EC 3.6.3.17
   H2O [cytosol] + ATP [cytosol] + Thyminose [extracellular] -> ADP [cytosol] + Phosphate [cytosol] + H+ [cytosol] + Thyminose [cytosol]
   Genes: unknown gene and (acIB-AMD-7_CDS_1110 or acIB-AMD-7_CDS_1706) and (acIB-AMD-7_CDS_1707 or acIB-AMD-7_CDS_1109 or acIB-AMD-7_CDS_1873) and unknown gene

3. cytochrome oxidase bd (menaquinol-8: 2 protons)
   0.5 O2 [cytosol] + 2 H+ [cytosol] + Menaquinol 8 [cytosol] -> H2O [cytosol] + 2 H+ [extracellular] + Menaquinone 8 [cytosol]
   Genes: acIB-AMD-7_CDS_1690

4. Nitrate reductase (Menaquinol-8)
   2 H+ [cytosol] + Nitrate [cytosol] + Menaquinol 8 [cytosol] <-> H2O [cytosol] + 2 H+ [extracellular] + Nitrite [cytosol] + Menaquinone 8 [cytosol]
   Genes: acIB-AMD-7_CDS_1173 and acIB-AMD-7_CDS_1170 and unknown gene and acIB-AMD-7_CDS_1172

5. nitrite transport in via proton symport
   H+ [extracellular] + Nitrite [extracellular] <-> H+ [cytosol] + Nitrite [cytosol]
   Genes: acIB-AMD-7_CDS_1175

6. NADH dehydrogenase (ubiquinone-8 & 3.5 protons), EC 1.6.5.3
   NADH [cytosol] + 4.5 H+ [cytosol] + Ubiquinone-8 [cytosol] <-> NAD [cytosol] + 3.5 H+ [extracellular] + Ubiquinol-8 [cytosol]
   Genes: unknown genes and acIB-AMD-7_CDS_1410 and acIB-AMD-7_CDS_425 and unknown gene and acIB-AMD-7_CDS_1411 and unknown gene and (acIB-AMD-7_CDS_430 or acIB-AMD-7_CDS_1413) and acIB-AMD-7_CDS_1408 and acIB-AMD-7_CDS_1406 and acIB-AMD-7_CDS_1409

7. Spermidine-ABC transport, EC 3.6.3.31
   H2O [cytosol] + ATP [cytosol] + Spermidine [extracellular] -> ADP [cytosol] + Phosphate [cytosol] + H+ [cytosol] + Spermidine [cytosol]
   Genes: unknown genes and acIB-AMD-7_CDS_1774 and unknown genes and acIB-AMD-7_CDS_1773

8. sn-Glycerol ABC transport, EC 3.6.3.20, 7.6.2.j
   H2O [cytosol] + ATP [cytosol] + Glycerol-3-phosphate [extracellular] -> ADP [cytosol] + Phosphate [cytosol] + H+ [cytosol] + Glycerol-3-phosphate [cytosol]
   Genes: acIB-AMD-7_CDS_1479

9. potassium transport out via proton antiport, EC 2.A.37.-.-
   H+ [extracellular] + K+ [cytosol] <-> H+ [cytosol] + K+ [extracellular]
   Genes: acIB-AMD-7_CDS_1572 or acIB-AMD-7_CDS_1571

10. cytochrome oxidase bo3 (ubiquinol-8: 2.5 protons)
   0.5 O2 [cytosol] + 2.5 H+ [cytosol] + Ubiquinol-8 [cytosol] -> H2O [cytosol] + 2.5 H+ [extracellular] + Ubiquinone-8 [cytosol]
   Genes: unknown genes and acIB-AMD-7_CDS_1690 and unknown genes

11. cytochrome-c oxidase (H+/e- = 2), EC 1.9.3.1
   0.5 O2 [cytosol] + 6 H+ [cytosol] + 2 Cytochrome c2+ [cytosol] <-> H2O [cytosol] + 4 H+ [extracellular] + 2 Cytochrome c3+ [cytosol]
   Genes: unknown genes and acIB-AMD-7_CDS_1695 and acIB-AMD-7_CDS_1696

12. maltohexaose transport via ABC system
   H2O [cytosol] + ATP [cytosol] + Maltohexaose [extracellular] -> ADP [cytosol] + Phosphate [cytosol] + H+ [cytosol] + Maltohexaose [cytosol]
   Genes: acIB-AMD-7_CDS_1659

13. L-Isoleucine-ABC transport, EC 3.6.3.22
   H2O [cytosol] + ATP [cytosol] + L-Isoleucine [extracellular] -> ADP [cytosol] + Phosphate [cytosol] + H+ [cytosol] + L-Isoleucine [cytosol]
   Genes: acIB-AMD-7_CDS_1317 or (acIB-AMD-7_CDS_1438 or acIB-AMD-7_CDS_1319) or (acIB-AMD-7_CDS_1318 or acIB-AMD-7_CDS_1437) or (acIB-AMD-7_CDS_1439 or acIB-AMD-7_CDS_1316)

14. Ammonia transport via diffusion
   NH3 [extracellular] <-> NH3 [cytosol]
   Genes: acIB-AMD-7_CDS_1213 or acIB-AMD-7_CDS_1735 or acIB-AMD-7_CDS_1279

15. L-Leucine-ABC transport, EC 3.6.3.22
   H2O [cytosol] + ATP [cytosol] + L-Leucine [extracellular] -> ADP [cytosol] + Phosphate [cytosol] + H+ [cytosol] + L-Leucine [cytosol]
   Genes: acIB-AMD-7_CDS_1317 or (acIB-AMD-7_CDS_1438 or acIB-AMD-7_CDS_1319) or (acIB-AMD-7_CDS_1318 or acIB-AMD-7_CDS_1437) or (acIB-AMD-7_CDS_1439 or acIB-AMD-7_CDS_1316)

16. cadmium transport out via ABC system, EC 3.6.3.3, 3.6.3.46, 3.A.3.-.-
   H2O [cytosol] + ATP [cytosol] + Cd2+ [cytosol] -> ADP [cytosol] + Phosphate [cytosol] + H+ [cytosol] + Cd2+ [extracellular]
   Genes: acIB-AMD-7_CDS_1925

17. Maltotriose transport via ABC system, EC 3.6.3.18
   H2O [cytosol] + ATP [cytosol] + Amylotriose [extracellular] -> ADP [cytosol] + Phosphate [cytosol] + H+ [cytosol] + Amylotriose [cytosol]
   Genes: unknown genes and acIB-AMD-7_CDS_1659

18. cytosine transport in via proton symport
   H+ [extracellular] + Cytosine [extracellular] <-> H+ [cytosol] + Cytosine [cytosol]
   Genes: acIB-AMD-7_CDS_1457

19. Mercury (Hg+2) ABC transporter
   H2O [cytosol] + ATP [cytosol] + Hg2+ [cytosol] -> ADP [cytosol] + Phosphate [cytosol] + H+ [cytosol] + Hg2+ [extracellular]
   Genes: acIB-AMD-7_CDS_1925

20. Thiamine transport in via proton symport
   H+ [extracellular] + Thiamin [extracellular] <-> H+ [cytosol] + Thiamin [cytosol]
   Genes: acIB-AMD-7_CDS_1457

21. nitrate transport in via proton symport
   H+ [extracellular] + Nitrate [extracellular] <-> H+ [cytosol] + Nitrate [cytosol]
   Genes: acIB-AMD-7_CDS_1175

22. Nitrate reductase (Ubiquinol-8), EC 1.7.99.4
   2 H+ [cytosol] + Nitrate [cytosol] + Ubiquinol-8 [cytosol] -> H2O [cytosol] + 2 H+ [extracellular] + Nitrite [cytosol] + Ubiquinone-8 [cytosol]
   Genes: acIB-AMD-7_CDS_1173 and acIB-AMD-7_CDS_1170 and unknown gene and acIB-AMD-7_CDS_1172

23. Uracil ion-coupled transport, EC 2.A.40.-.-
   H+ [extracellular] + Uracil [extracellular] <-> H+ [cytosol] + Uracil [cytosol]
   Genes: acIB-AMD-7_CDS_1339 or acIB-AMD-7_CDS_1457

24. Lead (Pb+2) ABC transporter
   H2O [cytosol] + ATP [cytosol] + Pb [cytosol] -> ADP [cytosol] + Phosphate [cytosol] + H+ [cytosol] + Pb [extracellular]
   Genes: acIB-AMD-7_CDS_1925

25. Maltose-ABC transport, EC 3.6.3.18, 3.6.3.19, 3.A.1.1.-
   H2O [cytosol] + ATP [cytosol] + Maltose [extracellular] -> ADP [cytosol] + Phosphate [cytosol] + H+ [cytosol] + Maltose [cytosol]
   Genes: unknown genes and acIB-AMD-7_CDS_1659

26. Putrescine-ABC transport, EC 3.6.3.31
   H2O [cytosol] + ATP [cytosol] + Putrescine [extracellular] -> ADP [cytosol] + Phosphate [cytosol] + H+ [cytosol] + Putrescine [cytosol]
   Genes: unknown genes and acIB-AMD-7_CDS_1774 and unknown genes and acIB-AMD-7_CDS_1773

27. allantoin transport in via proton symport
   H+ [extracellular] + Allantoin [extracellular] <-> H+ [cytosol] + Allantoin [cytosol]
   Genes: acIB-AMD-7_CDS_1457

28. D-Ribose ABC transport, EC 3.6.3.17
   H2O [cytosol] + ATP [cytosol] + D-Ribose [extracellular] -> ADP [cytosol] + Phosphate [cytosol] + H+ [cytosol] + D-Ribose [cytosol]
   Genes: unknown gene and (acIB-AMD-7_CDS_1110 or acIB-AMD-7_CDS_1706) and (acIB-AMD-7_CDS_1707 or acIB-AMD-7_CDS_1109 or acIB-AMD-7_CDS_1873) and unknown gene

29. D-ribose transport out via ABC system, EC 3.A.1.2.-
   H2O [cytosol] + ATP [cytosol] + D-Ribose [cytosol] -> ADP [cytosol] + Phosphate [cytosol] + H+ [cytosol] + D-Ribose [extracellular]
   Genes: unknown gene and (acIB-AMD-7_CDS_1110 or acIB-AMD-7_CDS_1706) and (acIB-AMD-7_CDS_1707 or acIB-AMD-7_CDS_1109 or acIB-AMD-7_CDS_1873) and unknown gene

30. Copper transport via ABC system
   H2O [cytosol] + ATP [cytosol] + Cu2+ [extracellular] -> ADP [cytosol] + Phosphate [cytosol] + Cu2+ [cytosol] + H+ [cytosol]
   Genes: acIB-AMD-7_CDS_1925

31. Copper export via ATPase, EC 3.6.3.-, 3.6.3.4, 3.A.3.-.-
   H2O [cytosol] + ATP [cytosol] + Cu2+ [cytosol] -> ADP [cytosol] + Phosphate [cytosol] + Cu2+ [extracellular] + H+ [cytosol]
   Genes: acIB-AMD-7_CDS_1925

Subsystem: Transport